tetrahydrofolate biosynthesis in Roseicyclus elongatus
Subsystem of Roseibacterium-elongatum (paromita98/RECONSTRUCTION-OF-GENOME-SCALE-METABOLIC-MODEL), a genome-scale metabolic model of Roseicyclus elongatus. It holds 10 reactions.

reaction | equation | compartment | EC | gene rule | PMID
rxn01210_c0: 10-Formyltetrahydrofolate:L-glutamate ligase (ADP-forming) | ATP + L-Glutamate + 10-Formyltetrahydrofolate → Phosphate + H+ + ADP + 10-Formyl-THF-L-glutamate | cytosol | 6.3.2.12 | - | -
rxn02200_c0: 2-amino-4-hydroxy-6-hydroxymethyl-7,8-dihydropteridine:4-aminobenzoate 2-amino-4-hydroxydihydropteridine-6-methenyltransferase | ABEE + 6-hydroxymethyl dihydropterin → H2O + Dihydropteroate | cytosol | 2.5.1.15 | - | -
rxn01603_c0: 7,8-dihydropteroate:L-glutamate ligase (ADP-forming) | ATP + L-Glutamate + Dihydropteroate → Phosphate + H+ + ADP + Dihydrofolate | cytosol | 6.3.2.12 | - | -
rxn00684_c0: 5,6,7,8-Tetrahydrofolate:NAD+ oxidoreductase | NAD + Tetrahydrofolate ⇌ H+ + NADH + Dihydrofolate | cytosol | 1.5.1.3, 1.5.1.4 | - | -
rxn00686_c0: 5,6,7,8-Tetrahydrofolate:NADP+ oxidoreductase | NADP + Tetrahydrofolate ⇌ H+ + NADPH + Dihydrofolate | cytosol | 1.5.1.3, 1.5.1.4 | - | -
rxn01601_c0: Dihydrofolate:NAD+ oxidoreductase | NAD + Dihydrofolate ⇌ H+ + NADH + Folate | cytosol | 1.5.1.3, 1.5.1.4 | - | -
rxn01602_c0: Dihydrofolate:NADP+ oxidoreductase | H+ + NADPH + Folate → NADP + Dihydrofolate | cytosol | 1.5.1.3, 1.5.1.4 | - | -
rxn12649_c0: 5,6,7,8-tetrahydrofolate:NADP+ oxidoreductase | 2 H+ + 2 NADPH + Folate → 2 NADP + Tetrahydrofolate | cytosol | 1.5.1.3, 1.5.1.4 | - | -
rxn14120_c0: 5,6,7,8-Tetrahydrofolate:NAD+ oxidoreductase | 2 H+ + 2 NADH + Folate → 2 NAD + Tetrahydrofolate | cytosol | 1.5.1.3, 1.5.1.4 | - | -
rxn02201_c0: 2-amino-4-hydroxy-6-hydroxymethyl-7,8-dihydropteridine-diphosphate:4-aminobenzoate 2-amino-4-hydroxydihydropteridine-6-methenyltransferase | ABEE + 2-Amino-4-hydroxy-6-hydroxymethyl-7-8-dihydropteridinediphosphate → PPi + H+ + Dihydropteroate | cytosol | 2.5.1.15 | - | -